Spirodela_polyrhiza_SEED_model (dengxiao01/model_contorl): Arginine and proline metabolism
Organism: Spirodela polyrhiza
25 reactions and 10 genes.
The model file names no subsystems; reactions are grouped by the subsystem or pathway that their identifiers have in BiGG, VMH, KEGG or MetaCyc, so a group may be only a fragment of its pathway.

1. ATP:L-glutamate 5-phosphotransferase, EC 2.7.2.11
   ATP + L-Glutamate <=> ADP + L-Glutamyl 5-phosphate  (cytosol_0)
   Genes: Spipo6G0074800

2. L glutamate 5 semialdehyde NADP plus 5 oxidoreductase phosphorylating, EC 1.2.1.41
   NADP + Phosphate + L-Glutamate5-semialdehyde <=> NADPH + H+ + L-Glutamyl 5-phosphate  (cytosol_0)
   Genes: Spipo6G0074800

3. L-Arginine amidinohydrolase, EC 3.5.3.1
   H2O + L-Arginine => Ornithine + Urea  (stroma_0)
   Genes: Spipo17G0020700

4. Carbamoyl-phosphate:L-ornithine carbamoyltransferase, EC 2.1.3.3
   Ornithine + Carbamoylphosphate <=> Phosphate + H+ + Citrulline  (stroma_0)
   Genes: Spipo0G0020600

5. N2-Acetyl-L-ornithine:L-glutamate N-acetyltransferase, EC 2.3.1.35
   L-Glutamate + N-Acetylornithine <=> Ornithine + N-Acetyl-L-glutamate  (stroma_0)
   Genes: Spipo22G0036200

6. ATP:N-acetyl-L-glutamate 5-phosphotransferase, EC 2.7.2.8
   ATP + N-Acetyl-L-glutamate <=> ADP + n-acetylglutamyl-phosphate  (stroma_0)
   Genes: Spipo17G0023100

7. N acetyl L glutamate 5 semialdehyde NADP plus 5 oxidoreductase phosphrylating d0, EC 1.2.1.38
   NADP + Phosphate + 2-Acetamido-5-oxopentanoate <=> NADPH + H+ + n-acetylglutamyl-phosphate  (stroma_0)
   Genes: Spipo2G0119600

8. L-Arginine amidinohydrolase, EC 3.5.3.1
   H2O + L-Arginine => Ornithine + Urea  (mitochondria_0)
   Genes: Spipo17G0020700

9. Ornithine oxo glutarate aminotransferase m0, EC 2.6.1.13
   2-Oxoglutarate + Ornithine <=> L-Glutamate + L-Glutamate5-semialdehyde  (mitochondria_0)
   Genes: Spipo13G0042800

10. L-glutamate 5-semialdehyde dehydratase (spontaneous)
   L-Glutamate5-semialdehyde => H2O + H+ + 1-Pyrroline-5-carboxylate  (mitochondria_0)
   Genes: unknown gene

11. N2-Acetyl-L-ornithine amidohydrolase, EC 3.5.1.14, 3.5.1.16
   H2O + N-Acetylornithine <=> Acetate + Ornithine  (cytosol_0)
   Genes: Spipo5G0061300

12. L-Proline:NAD+ 5-oxidoreductase, EC 1.5.1.2
   NAD + L-Proline <=> NADH + 2 H+ + 1-Pyrroline-5-carboxylate  (cytosol_0)
   Genes: Spipo2G0000300

13. L-Proline:NADP+ 5-oxidoreductase, EC 1.5.1.2
   NADP + L-Proline <=> NADPH + 2 H+ + 1-Pyrroline-5-carboxylate  (cytosol_0)
   Genes: Spipo2G0000300

14. L-Proline:NAD+ 5-oxidoreductase, EC 1.5.1.2
   NAD + L-Proline <=> NADH + 2 H+ + 1-Pyrroline-5-carboxylate  (stroma_0)
   Genes: Spipo2G0000300

15. L-Proline:NADP+ 5-oxidoreductase, EC 1.5.1.2
   NADP + L-Proline <=> NADPH + 2 H+ + 1-Pyrroline-5-carboxylate  (stroma_0)
   Genes: Spipo2G0000300

16. N2-Acetyl-L-ornithine:2-oxoglutarate aminotransferase, EC 2.6.1.11
   2-Oxoglutarate + N-Acetylornithine <=> L-Glutamate + 2-Acetamido-5-oxopentanoate  (stroma_0)
   Genes: Spipo1G0100800

17. ATP:L-glutamate 5-phosphotransferase, EC 2.7.2.11
   ATP + L-Glutamate <=> ADP + L-Glutamyl 5-phosphate  (stroma_0)
   Genes: Spipo6G0074800

18. L glutamate 5 semialdehyde NADP plus 5 oxidoreductase phosphorylating d0, EC 1.2.1.41
   NADP + Phosphate + L-Glutamate5-semialdehyde <=> NADPH + H+ + L-Glutamyl 5-phosphate  (stroma_0)
   Genes: Spipo6G0074800

19. Acetyl-CoA:L-glutamate N-acetyltransferase, EC 2.3.1.1
   Acetyl-CoA + L-Glutamate => CoA + H+ + N-Acetyl-L-glutamate  (stroma_0)
   Genes: Spipo22G0036200

20. L-glutamate 5-semialdehyde dehydratase (spontaneous)
   L-Glutamate5-semialdehyde => H2O + H+ + 1-Pyrroline-5-carboxylate  (cytosol_0)
   Genes: unknown gene

21. L-glutamate 5-semialdehyde dehydratase (spontaneous)
   L-Glutamate5-semialdehyde => H2O + H+ + 1-Pyrroline-5-carboxylate  (stroma_0)
   Genes: unknown gene

22. L-glutamate 5-semialdehyde dehydratase (spontaneous)
   L-Glutamate5-semialdehyde => H2O + H+ + 1-Pyrroline-5-carboxylate  (vacuole_0)
   Genes: unknown gene

23. L-glutamate 5-semialdehyde dehydratase (spontaneous)
   L-Glutamate5-semialdehyde => H2O + H+ + 1-Pyrroline-5-carboxylate  (peroxisome_0)
   Genes: unknown gene

24. L-Arginine,NADPH:oxygen oxidoreductase (nitric-oxide-forming), EC 1.14.13.39
   3 NADPH + 4 O2 + 2 L-Arginine + H+ => 4 H2O + 3 NADP + 2 Citrulline + 2 NO  (stroma_0)
   Genes: unknown gene

25. L-Arginine,NADPH:oxygen oxidoreductase (nitric-oxide-forming), EC 1.14.13.39
   3 NADPH + 4 O2 + 2 L-Arginine + H+ => 4 H2O + 3 NADP + 2 Citrulline + 2 NO  (mitochondria_0)
   Genes: unknown gene

Genes: Spipo6G0074800, Spipo22G0036200, Spipo17G0020700, Spipo5G0061300, Spipo2G0000300, Spipo0G0020600, Spipo1G0100800, Spipo17G0023100, Spipo2G0119600, Spipo13G0042800